TBhypo3219_SEED_model (celawson87/reverseEcology): Pantothenate and CoA biosynthesis
Organism: an organism or community that the file does not name
10 reactions and 7 genes.
The model file names no subsystems; reactions are grouped by the subsystem or pathway that their identifiers have in BiGG, VMH, KEGG or MetaCyc, so a group may be only a fragment of its pathway.

- L-Cysteine + 4-phosphopantothenate + CTP => PPi + (R)-4'-Phosphopantothenoyl-L-cysteine + CMP in the cytosol_0. phosphopantothenate-cysteine ligase (EC 6.3.2.5), encoded by kb|g.261656.CDS.865.
- H+ + (R)-4'-Phosphopantothenoyl-L-cysteine => CO2 + Phosphopantetheine in the cytosol_0. N-[(R)-4'-Phosphopantothenoyl]-L-cysteine carboxy-lyase (EC 4.1.1.36), encoded by kb|g.261656.CDS.865 and kb|g.261656.CDS.865.
- ATP + Phosphopantetheine <=> Dephospho-CoA + PPi in the cytosol_0. ATP:pantetheine-4'-phosphate adenylyltransferase (EC 2.7.7.3), encoded by kb|g.261656.CDS.1142.
- Dephospho-CoA + ATP => CoA + ADP in the cytosol_0. ATP:dephospho-CoA 3'-phosphotransferase (EC 2.7.1.24), encoded by kb|g.261656.CDS.822.
- apo-ACP + CoA <=> ACP + Adenosine 3-5-bisphosphate in the cytosol_0. CoA:apo-[acyl-carrier-protein] pantetheinephosphotransferase (EC 2.7.8.7), encoded by kb|g.261656.CDS.1211.
- H+ + ALCTT + NADPH <=> NADP + 2,3-Dihydroxy-isovalerate in the cytosol_0. 2,3-Dihydroxy-3-methylbutanoate:NADP+ oxidoreductase (isomerizing) (EC 1.1.1.86), encoded by kb|g.261656.CDS.508.
- 2,3-Dihydroxy-isovalerate => 3-Methyl-2-oxobutanoate + H2O in the cytosol_0. 2,3-Dihydroxy-3-methylbutanoate hydro-lyase (EC 4.2.1.9), encoded by kb|g.261656.CDS.505.
- 3-Methyl-2-oxobutanoate + H2O + 5-10-Methylenetetrahydrofolate <=> 2-Dehydropantoate + Tetrahydrofolate in the cytosol_0. 5,10-Methylenetetrahydrofolate:3-methyl-2-oxobutanoate (EC 2.1.2.11), encoded by kb|g.261656.CDS.633.
- NADP + Pantoate <=> H+ + 2-Dehydropantoate + NADPH in the cytosol_0. Pantoate NADP 2 oxidoreductase (EC 1.1.1.169), encoded by kb|g.261656.CDS.508.
- ATP + L-Cysteine + 4-phosphopantothenate => AMP + PPi + (R)-4'-Phosphopantothenoyl-L-cysteine in the cytosol_0. 4 Phosphopantothenate L cysteine ligase (EC 6.3.2.5), encoded by kb|g.261656.CDS.865.

Genes: kb|g.261656.CDS.822, kb|g.261656.CDS.865, kb|g.261656.CDS.505, kb|g.261656.CDS.1211, kb|g.261656.CDS.508, kb|g.261656.CDS.633, kb|g.261656.CDS.1142